Organism: Saccharomyces cerevisiae S288C
Source: YMDB

## Reactions of these enzymes among the pathway's metabolites
1. PA(12:0/12:0) + Hydrogen Ion + Cytidine triphosphate => Pyrophosphate + CDP-DG(12:0/12:0); enzyme: Phosphatidate cytidylyltransferase (CDS1), Phosphatidate cytidylyltransferase, mitochondrial (TAM41)
2. CDP-DG(12:0/12:0) + Glycerol 3-phosphate => PGP(12:0/12:0) + Hydrogen Ion + Cytidine monophosphate; enzyme: CDP-diacylglycerol--glycerol-3-phosphate 3-phosphatidyltransferase (PGS1)
3. PGP(12:0/12:0) + Water => Phosphate + PG(12:0/12:0); enzyme: Phosphatidylglycerophosphatase GEP4, mitochondrial (GEP4)
4. PG(12:0/12:0) + CDP-DG(16:1(11Z)/20:1(13Z)) => Cytidine monophosphate + hydron + CL(12:0/12:0/16:1(11Z)/20:1(13Z)); enzyme: Cardiolipin synthase (CRD1)
5. CL(12:0/12:0/16:1(11Z)/20:1(13Z)) => 1-MLCL(0:0/16:0/16:0/16:0); enzyme: Cld1p (N1P9W4)
6. 2-MLCL(16:0/16:0/16:0/0:0) => CL(12:0/12:0/16:1(11Z)/20:1(13Z)); enzyme: Taz1p (N1NWI7)

## Proteins
Probable 1-acyl-sn-glycerol-3-phosphate acyltransferase (SLC1, YDL052C, P33333); Glycerol-3-phosphate O-acyltransferase 1 (GPT1, YBL011W, P32784); Glycerol-3-phosphate O-acyltransferase 2 (GPT2, YKR067W, P36148); Lysophospholipid acyltransferase (ALE1, YOR175C, Q08548); CDP-diacylglycerol--glycerol-3-phosphate 3-phosphatidyltransferase (PGS1, YCL004W, P25578); Phosphatidate cytidylyltransferase (CDS1, YBR029C, P38221); Cardiolipin synthase (CRD1, YDL142C, Q07560); Lipase 5 (TGL5, YOR081C, Q12043); Lipase 4 (TGL4, YKR089C, P36165); Phosphatidylglycerophosphatase GEP4, mitochondrial (GEP4, YHR100C, P38812); Taz1p (N1NWI7); Cld1p (N1P9W4); Mitochondrial distribution and morphology protein 35 (MDM35, YKL053C-A, O60200); Mitochondrial distribution and morphology protein 10 (MDM10, YAL010C, P18409); Maintenance of mitochondrial morphology protein 1 (MMM1, YLL006W, P41800); Mitochondrial distribution and morphology protein 34 (MDM34, YGL219C, P53083); Phosphatidate cytidylyltransferase, mitochondrial (TAM41, YGR046W, P53230); Protein UPS1, mitochondrial (UPS1, YLR193C, Q05776); Lysophosphatidic acid:oleoyl-CoA acyltransferase 1 (LOA1, YPR139C, Q06508); Mitochondrial distribution and morphology protein 12 (MDM12, YOL009C, Q92328)

## Metabolites
Coenzyme A; Glycerol 3-phosphate; Pyrophosphate; LPA(16:0/0:0); Cytidine triphosphate; Palmityl-CoA; Dihydroxyacetone phosphate; Cytidine monophosphate; NADPH; NADP; hexadec-2-enoyl-CoA; palmitoyl-CoA; hydron; water; phosphate; PA(16:0/16:1(9Z)); CL(12:0/12:0/16:1(11Z)/20:1(13Z)); 1-MLCL(0:0/16:0/16:0/16:0); 2-MLCL(16:0/16:0/16:0/0:0); CDP-DG(12:0/12:0); CDP-DG(16:1(11Z)/20:1(13Z)); PA(12:0/12:0); PG(12:0/12:0); Glycerone phosphate; PGP(12:0/12:0)

Pathway: Cardiolipin Biosynthesis CL(12:0/12:0/16:1(11Z)/20:1(13Z)) (PW005972)